# Cardiolipin Biosynthesis CL(i-12:0/22:0/25:0/a-25:0) (SMP0253332)

Organism: Homo sapiens
Category: Metabolite Pathway / Metabolic

## Summary
Cardiolipin (CL) is an important component of the inner mitochondrial membrane where it constitutes about 20% of the total lipid composition. It is essential for the optimal function of numerous enzymes that are involved in mitochondrial energy metabolism (Wikipedia). Cardiolipin biosynthesis occurs mainly in the mitochondria, but there also exists an alternative synthesis route for CDP-diacylglycerol that takes place in the endoplasmic reticulum. This second route may supplement this pathway. All membrane-localized enzymes are coloured dark green in the image. First, dihydroxyacetone phosphate (or glycerone phosphate) from glycolysis is used by the cytosolic enzyme glycerol-3-phosphate dehydrogenase [NAD(+)] to synthesize sn-glycerol 3-phosphate. Second, the mitochondrial outer membrane enzyme glycerol-3-phosphate acyltransferase esterifies an acyl-group to the sn-1 position of sn-glycerol 3-phosphate to form 1-acyl-sn-glycerol 3-phosphate (lysophosphatidic acid or LPA). Third, the enzyme 1-acyl-sn-glycerol-3-phosphate acyltransferase converts LPA into phosphatidic acid (PA or 1,2-diacyl-sn-glycerol 3-phosphate) by esterifying an acyl-group to the sn-2 position of the glycerol backbone. PA is then transferred to the inner mitochondrial membrane to continue cardiolipin synthesis. Fourth, magnesium-dependent phosphatidate cytidylyltransferase catalyzes the conversion of PA into CDP-diacylglycerol. Fifth, CDP-diacylglycerol--glycerol-3-phosphate 3-phosphatidyltransferase synthesizes phosphatidylglycerophosphate (PGP). Sixth, phosphatidylglycerophosphatase and protein-tyrosine phosphatase dephosphorylates PGP to form phosphatidylglycerol (PG). Last, cardiolipin synthase catalyzes the synthesis of cardiolipin by transferring a phosphatidyl group from a second CDP-diacylglycerol to PG. It requires a divalent metal cation cofactor.

## Reactions among these elements
1. Dihydroxyacetone phosphate + NADH => Glycerol 3-phosphate + NAD; enzyme: Glycerol-3-phosphate dehydrogenase [NAD(+)], cytoplasmic (GPD1)
2. Isododecanoyl-CoA + Glycerol 3-phosphate => Coenzyme A + LysoPA(i-12:0/0:0); enzyme: Glycerol-3-phosphate acyltransferase (GPAM)

## Proteins
Glycerol-3-phosphate dehydrogenase [NAD(+)], cytoplasmic (GPD1, P21695); 1-Acyl-sn-glycerol-3-phosphate acyltransferase epsilon (AGPAT5, Q9NUQ2); Phosphatidate cytidylyltransferase 2 (CDS2, O95674); CDP-diacylglycerol--glycerol-3-phosphate 3-phosphatidyltransferase, mitochondrial (PGS1, Q32NB8); Phosphatidylglycerophosphatase and protein-tyrosine phosphatase 1 (PTPMT1, Q8WUK0); Cardiolipin synthase (CRLS1, Q9UJA2); Glycerol-3-phosphate acyltransferase

## Genes in the diagram
GPAM

## Metabolites
Coenzyme A; Cytidine monophosphate; Cytidine triphosphate; Dihydroxyacetone phosphate; Docosanoyl-CoA; Glycerol 3-phosphate; Hydrogen Ion; Isododecanoyl-CoA; LysoPA(i-12:0/0:0); NAD; NADH; PG(16:0/16:0); Phosphate; Pyrophosphate; Water

## References
PMID 16678169, PMID 21173190, PMID 22409430, PMID 16460752, PMID 24549054, PMID 7772607, PMID 14702039, PMID 17974005